PC (cumbof/muODE): L-ornithine degradation II (Stickland reaction)
Organism: an organism or community that the file does not name
5 reactions and 2 genes.

1. glutamine racemase, EC 5.1.1.10, 5.1.1.1
   L-Glutamine <-> D-Glutamine  (cytosol)
   Genes: CP102288_1_173 or CP102288_1_2708

2. serine racemase, EC 5.1.1.10, 5.1.1.1
   L-Serine <-> D-Serine  (cytosol)
   Genes: CP102288_1_173 or CP102288_1_2708

3. ornithine racemase, EC 5.1.1.10, 5.1.1.1
   Ornithine <-> D-Ornithine  (cytosol)
   Genes: CP102288_1_173 or CP102288_1_2708

4. 2-Amino-3-mercaptopropionic acid racemase, EC 5.1.1.10, 5.1.1.1
   L-Cysteine <-> D-Cysteine  (cytosol)
   Genes: CP102288_1_173 or CP102288_1_2708

5. amino-acid racemase, EC 5.1.1.10, 5.1.1.1
   L-Amino acid <-> D-Amino acid  (cytosol)
   Genes: CP102288_1_173 or CP102288_1_2708